# Atrazine degradation - Nostoc sp. PCC 7107
KEGG pathway nos00791
Organism: Nostoc sp. PCC 7107 (Prokaryotes > Bacteria > Cyanobacteriota > Nostoc)
Derived from the reference map by orthology, which does not show that the pathway is active here.
Class: Metabolism > Xenobiotics biodegradation and metabolism

[Reactions]
- Urea => CO2. Urea + H2O <=> CO2 + 2 Ammonia (R00131, EC 3.5.1.5). Catalysed by urease subunit alpha: Nos7107_1690; urease subunit beta: Nos7107_1687; urease subunit gamma: Nos7107_1686.
- Urea => HCO3-. Urea + 2 H2O <=> HCO3- + 2 Ammonia (R13420, EC 3.5.1.5). Catalysed by urease subunit alpha: Nos7107_1690; urease subunit beta: Nos7107_1687; urease subunit gamma: Nos7107_1686.
- 1-Carboxybiuret => Urea-1,3-dicarboxylate. 1-Carboxybiuret + H2O <=> Urea-1,3-dicarboxylate + Ammonia (R12333, EC 3.5.1.131). Catalysed by 1-carboxybiuret hydrolase: Nos7107_0892.
